Leaf129 (apachecolab/GEM-Generation-Pipeline): Lysine metabolism
Organism: an organism or community that the file does not name
13 reactions and 18 genes.

reaction | equation | compartment | EC | gene rule | PMID
AOXHEXCYCL: PPD2CSPp spontaneous cyclization reaction | 6-Amino-2-oxohexanoate → Delta1-Piperideine-2-carboxylate + H_2O | cytosol | - | none (spontaneous) | -
1PPDCRc: L PipecolateNADP 2 oxidoreductase | Delta1-Piperideine-2-carboxylate + H+ + NADPH → L-pipecolic acid; piperidine-2-carboxylic acid + NADP+ | cytosol | 1.5.1.1, 1.5.1.21, 1.5.1.25 | WP_056842797.1 | -
LPCOXc: L Pipecolateoxygen 1 6 oxidoreductase | L-pipecolic acid; piperidine-2-carboxylic acid + O_2 → Hydrogen peroxide + H+ + 2,3,4,5-Tetrahydropyridine-2-carboxylate | cytosol | 1.5.3.7 | WP_056844775.1 | -
AASAD3: L-aminoadipate-semialdehyde dehydrogenase (NADH) | L 2 Aminoadipate 6 semialdehyde + H_2O + NAD+ → L 2 Aminoadipate + 2 H+ + NADH | cytosol | 1.2.1.31 | WP_049860339.1 | -
AATA: 2 aminoadipate transaminase | 2 Oxoadipate + L-Glutamate ⇌ L 2 Aminoadipate + 2-Oxoglutarate | cytosol | 2.6.1.39 | WP_056843680.1 | -
SDPTA: Succinyldiaminopimelate transaminase | 2-Oxoglutarate + N-Succinyl-LL-2,6-diaminoheptanedioate ⇌ L-Glutamate + N-Succinyl-2-L-amino-6-oxoheptanedioate | cytosol | 2.6.1.17 | WP_049862159.1 or WP_056843855.1 or WP_056844545.1 | -
SDPDS: Succinyl-diaminopimelate desuccinylase | H_2O + N-Succinyl-LL-2,6-diaminoheptanedioate → LL-2,6-Diaminoheptanedioate + Succinate | cytosol | 3.5.1.18 | WP_049859651.1 or WP_056842652.1 or WP_056844248.1 | -
DAPE: Diaminopimelate epimerase | LL-2,6-Diaminoheptanedioate ⇌ Meso-2,6-Diaminoheptanedioate | cytosol | 5.1.1.7 | WP_056844767.1 | -
DAPDC: Diaminopimelate decarboxylase | Meso-2,6-Diaminoheptanedioate + H+ → CO_2 + L-Lysine | cytosol | 4.1.1.20 | WP_049860324.1 | -
LYSMO: Lysine oxygenase | L-Lysine + O_2 → 5-Aminopentanamide + CO_2 + H_2O + H+ | cytosol | 1.13.12.2 | WP_056845300.1 | -
THDPS: Tetrahydrodipicolinate succinylase | H_2O + Succinyl-CoA + 2,3,4,5-Tetrahydrodipicolinate → CoA + N-Succinyl-2-L-amino-6-oxoheptanedioate | cytosol | 2.3.1.117 | WP_056843865.1 | -
DHDPS: Dihydrodipicolinate synthase | L-Aspartate 4-semialdehyde + Pyruvate → 2,3-Dihydrodipicolinate + 2 H_2O + H+ | cytosol | - | WP_056842968.1 or WP_056842976.1 or WP_056843897.1 | -
DHDPRy: Dihydrodipicolinate reductase (NADPH) | 2,3-Dihydrodipicolinate + H+ + NADPH → NADP+ + 2,3,4,5-Tetrahydrodipicolinate | cytosol | 1.3.1.26 | WP_056845240.1 | -

Genes: WP_056842797.1, WP_049860339.1, WP_056843680.1, WP_049860324.1, WP_056844767.1, WP_056845240.1, WP_056842968.1, WP_056842976.1, WP_056843897.1, WP_056844775.1, WP_056845300.1, WP_049859651.1, WP_056842652.1, WP_056844248.1, WP_049862159.1, WP_056843855.1, WP_056844545.1, WP_056843865.1